One subsystem of Lactobacillus koreensis strain 26-25 (Tjmoutinho/Lactobacillus), a genome-scale metabolic model of Levilactobacillus koreensis: 9 reactions and 9 genes.
The model file names no subsystems; reactions are grouped by the subsystem or pathway that their identifiers have in BiGG, VMH, KEGG or MetaCyc, so a group may be only a fragment of its pathway.

reaction | equation | compartment | EC | gene rule | PMID
ATP:(R)-mevalonate 5-phosphotransferase | ATP + Mevalonic acid ⇌ ADP + H+ + 5-phosphomevalonate | cytosol | 2.7.1.36 | 637971_._3_._peg_._2708 or 637971_._3_._peg_._850 | -
ATP:(R)-5-phosphomevalonate phosphotransferase | ATP + H+ + 5-phosphomevalonate ⇌ ADP + 5-diphosphomevalonate | cytosol | 2.7.4.2 | 637971_._3_._peg_._2710 | -
ATP:(R)-5-diphosphomevalonate carboxy-lyase (adding ATP; isopentenyl-diphosphate-forming) | ATP + 5-diphosphomevalonate → ADP + Phosphate + CO2 + Isopentenyldiphosphate | cytosol | 4.1.1.33 | 637971_._3_._peg_._2709 | -
trans,trans-Farnesyl-diphosphate:isopentenyl-diphosphate farnesyltranstransferase | Isopentenyldiphosphate + Farnesyldiphosphate → PPi + H+ + Geranylgeranyl diphosphate | cytosol | 2.5.1.29 | 637971_._3_._peg_._2170 | -
Isopentenyl-diphosphate delta3-delta2-isomerase | Isopentenyldiphosphate ⇌ DMAPP | cytosol | 5.3.3.2 | 637971_._3_._peg_._2711 | -
Dimethylallyl-diphosphate:isopentenyl-diphosphate | Isopentenyldiphosphate + DMAPP → PPi + H+ + Geranyldiphosphate | cytosol | 2.5.1.1 | 637971_._3_._peg_._2795 | -
Geranyl-diphosphate:isopentenyl-diphosphate geranyltrans-transferase | Isopentenyldiphosphate + Geranyldiphosphate → PPi + H+ + Farnesyldiphosphate | cytosol | 2.5.1.10 | 637971_._3_._peg_._2795 or 637971_._3_._peg_._2795 | -
Undecaprenyl diphosphate synthase | 8 Isopentenyldiphosphate + Farnesyldiphosphate ⇌ 8 PPi + 8 H+ + Bactoprenyl diphosphate | cytosol | 2.5.1.31 | 637971_._3_._peg_._2474 | -
(R)-Mevalonate:NAD+ oxidoreductase (CoA-acetylating) | 2 NAD + CoA + Mevalonic acid ⇌ 2 NADH + 2 H+ + HMG-CoA | cytosol | 1.1.1.88 | 637971_._3_._peg_._509 | -

Genes: 637971_._3_._peg_._2170, 637971_._3_._peg_._2711, 637971_._3_._peg_._2709, 637971_._3_._peg_._2708, 637971_._3_._peg_._850, 637971_._3_._peg_._509, 637971_._3_._peg_._2795, 637971_._3_._peg_._2710, 637971_._3_._peg_._2474

Subsystem: Terpenoid backbone biosynthesis